starch degradation in an organism or community that the file does not name
Subsystem of Model Exported from COBRA Toolbox (emilpaulitz/PCM), a genome-scale metabolic model of an organism or community that the file does not name. It holds 16 reactions and 9 genes.

1. disproportionating enzyme (DPE11_h), EC 2.4.1.25
   2 Starch, X+3 glucose units + 0.0258515 prot_G01360 → Glucose + Starch, X+5 glucose units  (chloroplast)
   Genes: ATZin9_5G62950

2. amylase (bAMY1_h_EXP_1), EC 3.2.1.1, 3.2.1.2
   H2O, water + Starch, X+5 glucose units + 0.0181851 prot_G00029 + 0.0121664 prot_P25853 → Maltose + Starch, X+3 glucose units  (chloroplast)
   Genes: At4g15210 and ATZin9_1G61990

3. disproportionating enzyme (DPE12_h), EC 2.4.1.25
   Maltose + Starch, X+1 glucose units + 11.5338 prot_G01360 → Glucose + Starch, X+2 glucose units  (chloroplast)
   Genes: ATZin9_5G62950

4. disproportionating enzyme (DPE13_h), EC 2.4.1.25
   Maltose + Starch, X+2 glucose units + 11.5338 prot_G01360 → Glucose + Starch, X+3 glucose units  (chloroplast)
   Genes: ATZin9_5G62950

5. amylase (bAMY2_h_EXP_1), EC 3.2.1.1, 3.2.1.2
   H2O, water + Starch, X+3 glucose units + 0.0181851 prot_G00029 + 0.0121664 prot_P25853 → Maltose + Starch, X+1 glucose units  (chloroplast)
   Genes: At4g15210 and ATZin9_1G61990

6. amylase (bAMY2_h_EXP_2), EC 3.2.1.1, 3.2.1.2
   H2O, water + Starch, X+3 glucose units + 0.0181851 prot_G00029 + 0.0133145 prot_O23553 → Maltose + Starch, X+1 glucose units  (chloroplast)
   Genes: At4g17090 and ATZin9_1G61990

7. amylase (bAMY2_h_EXP_3), EC 3.2.1.1, 3.2.1.2
   H2O, water + Starch, X+3 glucose units + 0.0181851 prot_G00029 + 0.0126478 prot_Q8VYW2 → Maltose + Starch, X+1 glucose units  (chloroplast)
   Genes: At5g18670 and ATZin9_1G61990

8. amylase (bAMY2_h_EXP_4), EC 3.2.1.1, 3.2.1.2
   H2O, water + Starch, X+3 glucose units + 0.0181851 prot_G00029 + 0.0121682 prot_G00556 → Maltose + Starch, X+1 glucose units  (chloroplast)
   Genes: ATZin9_1G61990 and ATZin9_2G32580

9. amylase (bAMY2_h_EXP_5), EC 3.2.1.1, 3.2.1.2
   H2O, water + Starch, X+3 glucose units + 0.0181851 prot_G00029 + 0.0115803 prot_G00670 → Maltose + Starch, X+1 glucose units  (chloroplast)
   Genes: ATZin9_1G61990 and ATZin9_3G33040

10. amylase (bAMY2_h_EXP_6), EC 3.2.1.1, 3.2.1.2
   H2O, water + Starch, X+3 glucose units + 0.0181851 prot_G00029 + 0.0112177 prot_G01068 → Maltose + Starch, X+1 glucose units  (chloroplast)
   Genes: ATZin9_1G61990 and ATZin9_4G11300

11. (starch) phosphorylase (StP1_h), EC 3.2.1.1, 2.4.1.1
   Orthophosphate + Starch, X+2 glucose units + 0.272883 prot_G00029 + 0.309883 prot_Q9SD76 → Glucose 1-phosphate + Starch, X+1 glucose units  (chloroplast)
   Genes: At3g46970 and ATZin9_1G61990

12. amylase (bAMY1_h_EXP_2), EC 3.2.1.1, 3.2.1.2
   H2O, water + Starch, X+5 glucose units + 0.0181851 prot_G00029 + 0.0133145 prot_O23553 → Maltose + Starch, X+3 glucose units  (chloroplast)
   Genes: At4g17090 and ATZin9_1G61990

13. amylase (bAMY1_h_EXP_3), EC 3.2.1.1, 3.2.1.2
   H2O, water + Starch, X+5 glucose units + 0.0181851 prot_G00029 + 0.0126478 prot_Q8VYW2 → Maltose + Starch, X+3 glucose units  (chloroplast)
   Genes: At5g18670 and ATZin9_1G61990

14. amylase (bAMY1_h_EXP_4), EC 3.2.1.1, 3.2.1.2
   H2O, water + Starch, X+5 glucose units + 0.0181851 prot_G00029 + 0.0121682 prot_G00556 → Maltose + Starch, X+3 glucose units  (chloroplast)
   Genes: ATZin9_1G61990 and ATZin9_2G32580

15. amylase (bAMY1_h_EXP_5), EC 3.2.1.1, 3.2.1.2
   H2O, water + Starch, X+5 glucose units + 0.0181851 prot_G00029 + 0.0115803 prot_G00670 → Maltose + Starch, X+3 glucose units  (chloroplast)
   Genes: ATZin9_1G61990 and ATZin9_3G33040

16. amylase (bAMY1_h_EXP_6), EC 3.2.1.1, 3.2.1.2
   H2O, water + Starch, X+5 glucose units + 0.0181851 prot_G00029 + 0.0112177 prot_G01068 → Maltose + Starch, X+3 glucose units  (chloroplast)
   Genes: ATZin9_1G61990 and ATZin9_4G11300

Genes: ATZin9_5G62950, At3g46970, ATZin9_1G61990, At4g15210, At4g17090, At5g18670, ATZin9_2G32580, ATZin9_3G33040, ATZin9_4G11300